Model Exported from COBRA Toolbox (hongzhonglu/yeast_GEM_multi_omics_analysis): Transport [ce, erm]
Organism: Saccharomyces cerevisiae S288C
52 reactions and 1 gene.

reaction | equation | compartment | EC | gene rule | PMID
1-phosphatidyl-1D-myo-inositol (1-16:0, 2-16:1) transport, ER membrane-cell envelope | 1-phosphatidyl-1D-myo-inositol (1-16:0, 2-16:1) (s_3118) <=> 1-phosphatidyl-1D-myo-inositol (1-16:0, 2-16:1) (s_3323) | cytoplasm | - | - | -
1-phosphatidyl-1D-myo-inositol (1-16:1, 2-16:1) transport, ER membrane-cell envelope | 1-phosphatidyl-1D-myo-inositol (1-16:1, 2-16:1) (s_3119) <=> 1-phosphatidyl-1D-myo-inositol (1-16:1, 2-16:1) (s_3326) | cytoplasm | - | - | -
1-phosphatidyl-1D-myo-inositol (1-18:0, 2-16:1) transport, ER membrane-cell envelope | 1-phosphatidyl-1D-myo-inositol (1-18:0, 2-16:1) (s_3120) <=> 1-phosphatidyl-1D-myo-inositol (1-18:0, 2-16:1) (s_3328) | cytoplasm | - | - | -
1-phosphatidyl-1D-myo-inositol (1-18:1, 2-16:1) transport, ER membrane-cell envelope | 1-phosphatidyl-1D-myo-inositol (1-18:1, 2-16:1) (s_3121) <=> 1-phosphatidyl-1D-myo-inositol (1-18:1, 2-16:1) (s_3330) | cytoplasm | - | - | -
1-phosphatidyl-1D-myo-inositol (1-16:0, 2-18:1) transport, ER membrane-cell envelope | 1-phosphatidyl-1D-myo-inositol (1-16:0, 2-18:1) (s_3122) <=> 1-phosphatidyl-1D-myo-inositol (1-16:0, 2-18:1) (s_3332) | cytoplasm | - | - | -
1-phosphatidyl-1D-myo-inositol (1-16:1, 2-18:1) transport, ER membrane-cell envelope | 1-phosphatidyl-1D-myo-inositol (1-16:1, 2-18:1) (s_3123) <=> 1-phosphatidyl-1D-myo-inositol (1-16:1, 2-18:1) (s_3334) | cytoplasm | - | - | -
1-phosphatidyl-1D-myo-inositol (1-18:0, 2-18:1) transport, ER membrane-cell envelope | 1-phosphatidyl-1D-myo-inositol (1-18:0, 2-18:1) (s_3124) <=> 1-phosphatidyl-1D-myo-inositol (1-18:0, 2-18:1) (s_3336) | cytoplasm | - | - | -
1-phosphatidyl-1D-myo-inositol (1-18:1, 2-18:1) transport, ER membrane-cell envelope | 1-phosphatidyl-1D-myo-inositol (1-18:1, 2-18:1) (s_3125) <=> 1-phosphatidyl-1D-myo-inositol (1-18:1, 2-18:1) (s_3338) | cytoplasm | - | - | -
phosphatidylcholine (1-16:0, 2-16:1) transport, ER membrane-cell envelope | phosphatidylcholine (1-16:0, 2-16:1) (s_3207) <=> phosphatidylcholine (1-16:0, 2-16:1) (s_3448) | cytoplasm | - | - | -
phosphatidylcholine (1-16:1, 2-16:1) transport, ER membrane-cell envelope | phosphatidylcholine (1-16:1, 2-16:1) (s_3208) <=> phosphatidylcholine (1-16:1, 2-16:1) (s_3452) | cytoplasm | - | - | -
phosphatidylcholine (1-18:0, 2-16:1) transport, ER membrane-cell envelope | phosphatidylcholine (1-18:0, 2-16:1) (s_3209) <=> phosphatidylcholine (1-18:0, 2-16:1) (s_3454) | cytoplasm | - | - | -
phosphatidylcholine (1-18:1, 2-16:1) transport, ER membrane-cell envelope | phosphatidylcholine (1-18:1, 2-16:1) (s_3210) <=> phosphatidylcholine (1-18:1, 2-16:1) (s_3456) | cytoplasm | - | - | -
phosphatidylcholine (1-16:0, 2-18:1) transport, ER membrane-cell envelope | phosphatidylcholine (1-16:0, 2-18:1) (s_3211) <=> phosphatidylcholine (1-16:0, 2-18:1) (s_3458) | cytoplasm | - | - | -
phosphatidylcholine (1-16:1, 2-18:1) transport, ER membrane-cell envelope | phosphatidylcholine (1-16:1, 2-18:1) (s_3212) <=> phosphatidylcholine (1-16:1, 2-18:1) (s_3460) | cytoplasm | - | - | -
phosphatidylcholine (1-18:0, 2-18:1) transport, ER membrane-cell envelope | phosphatidylcholine (1-18:0, 2-18:1) (s_3213) <=> phosphatidylcholine (1-18:0, 2-18:1) (s_3461) | cytoplasm | - | - | -
phosphatidylcholine (1-18:1, 2-18:1) transport, ER membrane-cell envelope | phosphatidylcholine (1-18:1, 2-18:1) (s_3214) <=> phosphatidylcholine (1-18:1, 2-18:1) (s_3462) | cytoplasm | - | - | -
phosphatidylethanolamine (1-16:0, 2-16:1) transport, ER membrane-cell envelope | phosphatidylethanolamine (1-16:0, 2-16:1) (s_3181) <=> phosphatidylethanolamine (1-16:0, 2-16:1) (s_3465) | cytoplasm | - | DRS2 [YAL026C] | -
phosphatidylethanolamine (1-16:1, 2-16:1) transport, ER membrane-cell envelope | phosphatidylethanolamine (1-16:1, 2-16:1) (s_3185) <=> phosphatidylethanolamine (1-16:1, 2-16:1) (s_3467) | cytoplasm | - | DRS2 [YAL026C] | -
phosphatidylethanolamine (1-18:0, 2-16:1) transport, ER membrane-cell envelope | phosphatidylethanolamine (1-18:0, 2-16:1) (s_3187) <=> phosphatidylethanolamine (1-18:0, 2-16:1) (s_3469) | cytoplasm | - | DRS2 [YAL026C] | -
phosphatidylethanolamine (1-18:1, 2-16:1) transport, ER membrane-cell envelope | phosphatidylethanolamine (1-18:1, 2-16:1) (s_3189) <=> phosphatidylethanolamine (1-18:1, 2-16:1) (s_3471) | cytoplasm | - | DRS2 [YAL026C] | -
phosphatidylethanolamine (1-16:0, 2-18:1) transport, ER membrane-cell envelope | phosphatidylethanolamine (1-16:0, 2-18:1) (s_3191) <=> phosphatidylethanolamine (1-16:0, 2-18:1) (s_3473) | cytoplasm | - | DRS2 [YAL026C] | -
phosphatidylethanolamine (1-16:1, 2-18:1) transport, ER membrane-cell envelope | phosphatidylethanolamine (1-16:1, 2-18:1) (s_3193) <=> phosphatidylethanolamine (1-16:1, 2-18:1) (s_3474) | cytoplasm | - | DRS2 [YAL026C] | -
phosphatidylethanolamine (1-18:0, 2-18:1) transport, ER membrane-cell envelope | phosphatidylethanolamine (1-18:0, 2-18:1) (s_3195) <=> phosphatidylethanolamine (1-18:0, 2-18:1) (s_3475) | cytoplasm | - | DRS2 [YAL026C] | -
phosphatidylethanolamine (1-18:1, 2-18:1) transport, ER membrane-cell envelope | phosphatidylethanolamine (1-18:1, 2-18:1) (s_3197) <=> phosphatidylethanolamine (1-18:1, 2-18:1) (s_3476) | cytoplasm | - | DRS2 [YAL026C] | -
lignoceric acid transport, cell envelope-ER membrane | lignoceric acid (s_2864) <=> lignoceric acid (s_2869) | cytoplasm | - | - | -
cerotic acid transport, cell envelope-ER membrane | cerotic acid (s_2866) <=> cerotic acid (s_2870) | cytoplasm | - | - | -
phosphatidate (1-16:0, 2-16:1) transport, cell envelope-ER membrane | phosphatidate (1-16:0, 2-16:1) (s_3527) <=> phosphatidate (1-16:0, 2-16:1) (s_2954) | cytoplasm | - | - | -
phosphatidate (1-16:1, 2-16:1) transport, cell envelope-ER membrane | phosphatidate (1-16:1, 2-16:1) (s_3528) <=> phosphatidate (1-16:1, 2-16:1) (s_2956) | cytoplasm | - | - | -
phosphatidate (1-18:0, 2-16:1) transport, cell envelope-ER membrane | phosphatidate (1-18:0, 2-16:1) (s_3529) <=> phosphatidate (1-18:0, 2-16:1) (s_2958) | cytoplasm | - | - | -
phosphatidate (1-18:1, 2-16:1) transport, cell envelope-ER membrane | phosphatidate (1-18:1, 2-16:1) (s_3530) <=> phosphatidate (1-18:1, 2-16:1) (s_2960) | cytoplasm | - | - | -
phosphatidate (1-16:0, 2-18:1) transport, cell envelope-ER membrane | phosphatidate (1-16:0, 2-18:1) (s_3531) <=> phosphatidate (1-16:0, 2-18:1) (s_2955) | cytoplasm | - | - | -
phosphatidate (1-16:1, 2-18:1) transport, cell envelope-ER membrane | phosphatidate (1-16:1, 2-18:1) (s_3532) <=> phosphatidate (1-16:1, 2-18:1) (s_2957) | cytoplasm | - | - | -
phosphatidate (1-18:0, 2-18:1) transport, cell envelope-ER membrane | phosphatidate (1-18:0, 2-18:1) (s_3533) <=> phosphatidate (1-18:0, 2-18:1) (s_2959) | cytoplasm | - | - | -
phosphatidate (1-18:1, 2-18:1) transport, cell envelope-ER membrane | phosphatidate (1-18:1, 2-18:1) (s_3534) <=> phosphatidate (1-18:1, 2-18:1) (s_2961) | cytoplasm | - | - | -
1-phosphatidyl-1D-myo-inositol 4-phosphate (1-16:0, 2-16:1) transport, cell envelope-ER membrane | 1-phosphatidyl-1D-myo-inositol 4-phosphate (1-16:0, 2-16:1) (s_3325) <=> 1-phosphatidyl-1D-myo-inositol 4-phosphate (1-16:0, 2-16:1) (s_3584) | cytoplasm | - | - | -
1-phosphatidyl-1D-myo-inositol 4-phosphate (1-16:1, 2-16:1) transport, cell envelope-ER membrane | 1-phosphatidyl-1D-myo-inositol 4-phosphate (1-16:1, 2-16:1) (s_3327) <=> 1-phosphatidyl-1D-myo-inositol 4-phosphate (1-16:1, 2-16:1) (s_3585) | cytoplasm | - | - | -
1-phosphatidyl-1D-myo-inositol 4-phosphate (1-18:0, 2-16:1) transport, cell envelope-ER membrane | 1-phosphatidyl-1D-myo-inositol 4-phosphate (1-18:0, 2-16:1) (s_3329) <=> 1-phosphatidyl-1D-myo-inositol 4-phosphate (1-18:0, 2-16:1) (s_3586) | cytoplasm | - | - | -
1-phosphatidyl-1D-myo-inositol 4-phosphate (1-18:1, 2-16:1) transport, cell envelope-ER membrane | 1-phosphatidyl-1D-myo-inositol 4-phosphate (1-18:1, 2-16:1) (s_3331) <=> 1-phosphatidyl-1D-myo-inositol 4-phosphate (1-18:1, 2-16:1) (s_3587) | cytoplasm | - | - | -
1-phosphatidyl-1D-myo-inositol 4-phosphate (1-16:0, 2-18:1) transport, cell envelope-ER membrane | 1-phosphatidyl-1D-myo-inositol 4-phosphate (1-16:0, 2-18:1) (s_3333) <=> 1-phosphatidyl-1D-myo-inositol 4-phosphate (1-16:0, 2-18:1) (s_3588) | cytoplasm | - | - | -
1-phosphatidyl-1D-myo-inositol 4-phosphate (1-16:1, 2-18:1) transport, cell envelope-ER membrane | 1-phosphatidyl-1D-myo-inositol 4-phosphate (1-16:1, 2-18:1) (s_3335) <=> 1-phosphatidyl-1D-myo-inositol 4-phosphate (1-16:1, 2-18:1) (s_3589) | cytoplasm | - | - | -
1-phosphatidyl-1D-myo-inositol 4-phosphate (1-18:0, 2-18:1) transport, cell envelope-ER membrane | 1-phosphatidyl-1D-myo-inositol 4-phosphate (1-18:0, 2-18:1) (s_3337) <=> 1-phosphatidyl-1D-myo-inositol 4-phosphate (1-18:0, 2-18:1) (s_3590) | cytoplasm | - | - | -
1-phosphatidyl-1D-myo-inositol 4-phosphate (1-18:1, 2-18:1) transport, cell envelope-ER membrane | 1-phosphatidyl-1D-myo-inositol 4-phosphate (1-18:1, 2-18:1) (s_3339) <=> 1-phosphatidyl-1D-myo-inositol 4-phosphate (1-18:1, 2-18:1) (s_3591) | cytoplasm | - | - | -
1-phosphatidyl-1D-myo-inositol 4,5-bisphosphate (1-16:0, 2-16:1) transport, cell envelope-ER membrane | 1-phosphatidyl-1D-myo-inositol 4,5-bisphosphate (1-16:0, 2-16:1) (s_3408) <=> 1-phosphatidyl-1D-myo-inositol 4,5-bisphosphate (1-16:0, 2-16:1) (s_3608) | cytoplasm | - | - | -
1-phosphatidyl-1D-myo-inositol 4,5-bisphosphate (1-16:1, 2-16:1) transport, cell envelope-ER membrane | 1-phosphatidyl-1D-myo-inositol 4,5-bisphosphate (1-16:1, 2-16:1) (s_3409) <=> 1-phosphatidyl-1D-myo-inositol 4,5-bisphosphate (1-16:1, 2-16:1) (s_3609) | cytoplasm | - | - | -
1-phosphatidyl-1D-myo-inositol 4,5-bisphosphate (1-18:0, 2-16:1) transport, cell envelope-ER membrane | 1-phosphatidyl-1D-myo-inositol 4,5-bisphosphate (1-18:0, 2-16:1) (s_3410) <=> 1-phosphatidyl-1D-myo-inositol 4,5-bisphosphate (1-18:0, 2-16:1) (s_3610) | cytoplasm | - | - | -
1-phosphatidyl-1D-myo-inositol 4,5-bisphosphate (1-18:1, 2-16:1) transport, cell envelope-ER membrane | 1-phosphatidyl-1D-myo-inositol 4,5-bisphosphate (1-18:1, 2-16:1) (s_3411) <=> 1-phosphatidyl-1D-myo-inositol 4,5-bisphosphate (1-18:1, 2-16:1) (s_3611) | cytoplasm | - | - | -
1-phosphatidyl-1D-myo-inositol 4,5-bisphosphate (1-16:0, 2-18:1) transport, cell envelope-ER membrane | 1-phosphatidyl-1D-myo-inositol 4,5-bisphosphate (1-16:0, 2-18:1) (s_3412) <=> 1-phosphatidyl-1D-myo-inositol 4,5-bisphosphate (1-16:0, 2-18:1) (s_3612) | cytoplasm | - | - | -
1-phosphatidyl-1D-myo-inositol 4,5-bisphosphate (1-16:1, 2-18:1) transport, cell envelope-ER membrane | 1-phosphatidyl-1D-myo-inositol 4,5-bisphosphate (1-16:1, 2-18:1) (s_3413) <=> 1-phosphatidyl-1D-myo-inositol 4,5-bisphosphate (1-16:1, 2-18:1) (s_3613) | cytoplasm | - | - | -
1-phosphatidyl-1D-myo-inositol 4,5-bisphosphate (1-18:0, 2-18:1) transport, cell envelope-ER membrane | 1-phosphatidyl-1D-myo-inositol 4,5-bisphosphate (1-18:0, 2-18:1) (s_3414) <=> 1-phosphatidyl-1D-myo-inositol 4,5-bisphosphate (1-18:0, 2-18:1) (s_3614) | cytoplasm | - | - | -
1-phosphatidyl-1D-myo-inositol 4,5-bisphosphate (1-18:1, 2-18:1) transport, cell envelope-ER membrane | 1-phosphatidyl-1D-myo-inositol 4,5-bisphosphate (1-18:1, 2-18:1) (s_3415) <=> 1-phosphatidyl-1D-myo-inositol 4,5-bisphosphate (1-18:1, 2-18:1) (s_3615) | cytoplasm | - | - | -
zymosteryl palmitoleate transport, ER membrane-cell envelope | zymosteryl palmitoleate (s_3446) <=> zymosteryl palmitoleate (s_3669) | cytoplasm | - | - | -
zymosteryl oleate transport, ER membrane-cell envelope | zymosteryl oleate (s_3445) <=> zymosteryl oleate (s_3670) | cytoplasm | - | - | -